One subsystem of Lactobacillus buchneri ATCC 11577 (Tjmoutinho/Lactobacillus), a genome-scale metabolic model of Lentilactobacillus buchneri ATCC 11577: 4 reactions and 3 genes.
The model file names no subsystems; reactions are grouped by the subsystem or pathway that their identifiers have in BiGG, VMH, KEGG or MetaCyc, so a group may be only a fragment of its pathway.

- H2O + NADP + 5-(2'-Formylethyl)-4,6-dihydroxypicolinate ⇌ NADPH + 2 H+ + 5-(2'-Carboxyethyl)-4,6-dihydroxypicolinate in the cytosol. rxn03366 (EC 1.2.1.-), encoded by 525318_._3_._peg_._1551.
- H2O + NAD + 5-(2'-Formylethyl)-4,6-dihydroxypicolinate ⇌ NADH + 2 H+ + 5-(2'-Carboxyethyl)-4,6-dihydroxypicolinate in the cytosol. rxn03365 (EC 1.2.1.-), encoded by 525318_._3_._peg_._1551.
- NAD + CoA + H+ + 2-Oxoadipate ⇌ NADH + CO2 + Glutaryl-CoA in the cytosol. 2-oxoadipate dehydrogenase complex (EC 1.2.4.2, 1.8.1.4, 2.3.1.61), encoded by 525318_._3_._peg_._2158.
- H2O + Indole-3-acetamide → NH3 + Indoleacetate in the cytosol. Indole-3-acetamide amidohydrolase (EC 3.5.1.4), encoded by 525318_._3_._peg_._713.

Genes: 525318_._3_._peg_._1551, 525318_._3_._peg_._2158, 525318_._3_._peg_._713

Subsystem: Tryptophan metabolism